One subsystem of AGORA2 Acinetobacter baumannii OIFC143, a genome-scale metabolic model of Acinetobacter baumannii OIFC143, version 2.01: 12 reactions and 26 genes.

1. Acetyl-CoA:acetoacetyl-CoA transferase, reversible, EC 2.8.3.8
   Acetoacetyl-CoA + Acetate <-> Acetoacetate + Acetyl-CoA  (cytosol)
   Genes: ACIN5143_RS11890 and unknown gene

2. acetoin dehydrogenase complex, EC 2.3.1.190
   (R)-Acetoin + Coenzyme A + Nicotinamide adenine dinucleotide <-> Acetaldehyde + Acetyl-CoA + proton + Nicotinamide adenine dinucleotide - reduced  (cytosol)
   Genes: ACIN5143_RS11730 and ACIN5143_RS11740 and ACIN5143_RS11725 and ACIN5143_RS11735

3. Acetyl-CoA:butyrate-CoA transferase, reversible, EC 2.8.3.8
   Acetate + Butanoyl-CoA <-> Acetyl-CoA + Butyrate  (cytosol)
   Genes: unknown gene and ACIN5143_RS11890

4. acyl-CoA dehydrogenase (hexanoyl-CoA), EC 1.3.8.1
   proton + trans-Hex-2-enoyl-CoA + Nicotinamide adenine dinucleotide - reduced <-> Hexanoyl-CoA (n-C6:0CoA) + Nicotinamide adenine dinucleotide  (cytosol)
   Genes: ACIN5143_RS16145 or ACIN5143_RS15915 or ACIN5143_RS19245 or ACIN5143_RS22715 or ACIN5143_RS13000 or ACIN5143_RS19850

5. R R butanediol dehydrogenase, EC 1.1.1.4
   R R 2 3 Butanediol + Nicotinamide adenine dinucleotide <-> (R)-Acetoin + proton + Nicotinamide adenine dinucleotide - reduced  (cytosol)
   Genes: ACIN5143_RS11750

6. Hydroxymethylglutaryl-CoA lyase, EC 4.1.3.4
   Hydroxymethylglutaryl-CoA -> Acetoacetate + Acetyl-CoA  (cytosol)
   Genes: ACIN5143_RS10080 or ACIN5143_RS09820

7. malate decarboxylating oxidoreductase (decarboxylating), EC 1.1.1.83
   D-Malate + Nicotinamide adenine dinucleotide -> Carbon dioxide + Nicotinamide adenine dinucleotide - reduced + Pyruvate  (cytosol)
   Genes: ACIN5143_RS06645 and ACIN5143_RS06645

8. acetoacetyl-CoA reductase reversible
   Acetoacetyl-CoA + proton + Nicotinamide adenine dinucleotide phosphate - reduced -> (S)-3-hydroxybutanoyl-CoA(4-) + Nicotinamide adenine dinucleotide phosphate  (cytosol)
   Genes: ACIN5143_RS10010

9. (S)-3-Hydroxybutanoyl-coa[c] 3-epimerase, EC 5.1.2.3
   (S)-3-hydroxybutanoyl-CoA(4-) <-> (R)-3-hydroxybutanoyl-CoA(4-)  (cytosol)
   Genes: ACIN5143_RS23650 or ACIN5143_RS16680

10. (S,S)-Butane-2,3-diol:NAD+ oxidoreductase, EC 1.1.1.76
   (S,S)-2,3-Butanediol + Nicotinamide adenine dinucleotide <-> (S)-Acetoin + proton + Nicotinamide adenine dinucleotide - reduced  (cytosol)
   Genes: ACIN5143_RS11750 or ACIN5143_RS11745

11. acyl-CoA dehydrogenase (butanoyl-CoA), EC 1.3.8.1
   crotonoyl-CoA(4-) + proton + Nicotinamide adenine dinucleotide - reduced <-> Butanoyl-CoA + Nicotinamide adenine dinucleotide  (cytosol)
   Genes: (ACIN5143_RS19850 or ACIN5143_RS22715 or ACIN5143_RS13000 or ACIN5143_RS15915 or ACIN5143_RS19245 or ACIN5143_RS16145) or (ACIN5143_RS10025 or ACIN5143_RS08345 or ACIN5143_RS22675 or ACIN5143_RS12815 or ACIN5143_RS20595 or ACIN5143_RS09955)

12. acyl-CoA dehydrogenase (butanoyl-CoA)
   Butanoyl-CoA + Flavin adenine dinucleotide oxidized -> crotonoyl-CoA(4-) + Flavin adenine dinucleotide reduced  (cytosol)
   Genes: ACIN5143_RS10100

Subsystem: Butanoate metabolism